AGORA2 Salmonella enterica subsp enterica serovar Enteritidis str 485549 17: genome-scale metabolic model of Salmonella enterica subsp enterica serovar Enteritidis str 485549 17 (version 2.01)
AGORA2 reconstructs the metabolism of human-associated microbes: drafts from KBase/ModelSEED refined with the DEMETER pipeline (Heinken et al. 2023, PMID 36658342).

The model has 1882 reactions, 1537 metabolites and 951 genes. Metabolites by compartment: cytosol 1161, extracellular space 188, periplasm 188.

Subsystems (reactions, genes):
- Transport, periplasmatic: 406, 0
- Exchange/demand reaction: 206, 102
- Glycerophospholipid metabolism: 189, 26
- Fatty acid synthesis: 127, 8
- Nucleotide interconversion: 75, 42
- Vitamin B12 metabolism: 36, 28
- Glycolysis/gluconeogenesis: 35, 37
- Cell wall biosynthesis: 35, 23
- Arginine and proline metabolism: 33, 33
- Valine, leucine, and isoleucine metabolism: 31, 33
- Reactions with no subsystem: 31, 17
- Lipopolysaccharide biosynthesis: 30, 24
- Pentose phosphate pathway: 28, 30
- Ubiquinone and other terpenoid-quinone biosynthesis: 24, 18
- Pyruvate metabolism: 24, 33
- Folate metabolism: 23, 18
- Pyrimidine synthesis: 23, 17
- Citric acid cycle: 22, 34
- Methionine and cysteine metabolism: 20, 23
- Starch and sucrose metabolism: 20, 13
- Fructose and mannose metabolism: 19, 20
- Peptide metabolism: 18, 7
- Glycine, serine, alanine, and threonine metabolism: 18, 24
- NAD metabolism: 18, 17
- Biotin metabolism: 17, 9
- Histidine metabolism: 17, 15
- Pentose and glucuronate interconversions: 16, 19
- Aminosugar metabolism: 16, 16
- Lysine metabolism: 15, 12
- Terpenoid backbone biosynthesis: 15, 9
- Tyrosine metabolism: 14, 17
- Vitamin B6 metabolism: 13, 13
- Purine catabolism: 13, 12
- Purine synthesis: 13, 12
- Thiamine metabolism: 13, 14
- Vitamin B2 metabolism: 13, 13
- CoA synthesis: 12, 11
- Pyrimidine catabolism: 12, 8
- Propanoate metabolism: 11, 17
- Drug metabolism: 11, 2
- Phenylalanine metabolism: 11, 21
- Glyoxylate and dicarboxylate metabolism: 11, 22
- Butanoate metabolism: 10, 10
- Fatty acid oxidation: 10, 7
- Alanine and aspartate metabolism: 10, 17
- Glutamate metabolism: 9, 14
- Tryptophan metabolism: 9, 12
- Heme synthesis: 9, 8
- Galactose metabolism: 9, 10
- Glutathione metabolism: 8, 12
- Urea cycle: 7, 10
- Ascorbate and aldarate metabolism: 6, 4
- Sulfur metabolism: 6, 8
- Unassigned: 6, 12
- Others: 5, 6
- Beta-alanine metabolism: 4, 3
- Nucleotide salvage pathway: 4, 4
- Cholesterol metabolism: 4, 3
- Tetrahydrobiopterin metabolism: 3, 2
- Plant polysaccharide degradation: 3, 1
- Inositol phosphate metabolism: 3, 1
- Nitrogen metabolism: 3, 2
- ROS detoxification: 3, 7
- Biosynthesis of siderophore group nonribosomal peptides: 2, 2
- Nucleotide sugar metabolism: 2, 5
- tRNA Charging: 2, 2
- Carbon fixation pathways in prokaryotes: 1, 2
- Phosphonate and phosphinate metabolism: 1, 1
- Aminobenzoate degradation: 1, 2
- Transport, extracellular: 1, 0
- Miscellaneous: 1, 2
- Squalene and cholesterol synthesis: 1, 1
- Aminophosphonate metabolism: 1, 1
- Oxidative phosphorylation: 1, 1
- Lipoate metabolism: 1, 2
- Selenoamino acid metabolism: 1, 1
- Naphthalene degradation: 1, 1